A KEGG organism pathway
Organism: Rhodococcus sp. M8-33 (Prokaryotes > Bacteria > Actinomycetota > Rhodococcus)
Derived from the reference map by orthology, which does not show that the pathway is active here.
Only part of this genome's gene assignments is listed here.

[Reaction sequence 1 (genes listed for only part of it)]
1) D-Fructose 6-phosphate => D-Glucosamine 6-phosphate. L-Glutamine + D-Fructose 6-phosphate <=> L-Glutamate + D-Glucosamine 6-phosphate (R00768, EC 2.6.1.16). Catalysed by glutamine---fructose-6-phosphate transaminase (isomerizing): glmS (QWW98_07750).
2) D-Glucosamine 6-phosphate <=> alpha-D-Glucosamine 1-phosphate. alpha-D-Glucosamine 1-phosphate <=> D-Glucosamine 6-phosphate (R02060, EC 5.4.2.10). Catalysed by phosphoglucosamine mutase: glmM (QWW98_07775).
3) alpha-D-Glucosamine 1-phosphate => N-Acetyl-alpha-D-glucosamine 1-phosphate. Acetyl-CoA + alpha-D-Glucosamine 1-phosphate <=> CoA + N-Acetyl-alpha-D-glucosamine 1-phosphate (R05332, EC 2.3.1.157). Catalysed by bifunctional UDP-N-acetylglucosamine pyrophosphorylase / glucosamine-1-phosphate N-acetyltransferase: glmU (QWW98_24940).
4) N-Acetyl-alpha-D-glucosamine 1-phosphate => UDP-N-acetyl-alpha-D-glucosamine. UTP + N-Acetyl-alpha-D-glucosamine 1-phosphate <=> Diphosphate + UDP-N-acetyl-alpha-D-glucosamine (R00416, EC 2.7.7.23). Catalysed by bifunctional UDP-N-acetylglucosamine pyrophosphorylase / glucosamine-1-phosphate N-acetyltransferase: glmU.
5) UDP-N-acetyl-alpha-D-glucosamine => UDP-N-acetyl-3-(1-carboxyvinyl)-D-glucosamine. Phosphoenolpyruvate + UDP-N-acetyl-alpha-D-glucosamine <=> UDP-N-acetyl-3-(1-carboxyvinyl)-D-glucosamine + Orthophosphate (R00660, EC 2.5.1.7). Catalysed by UDP-N-acetylglucosamine 1-carboxyvinyltransferase: murA (QWW98_28165).
6) UDP-N-acetyl-3-(1-carboxyvinyl)-D-glucosamine => UDP-N-acetylmuramate. Reaction R03191 or R03192.

[Reaction sequence 2]
1) alpha-D-Galactose => alpha-D-Galactose 1-phosphate. ATP + alpha-D-Galactose <=> ADP + alpha-D-Galactose 1-phosphate (R01092, EC 2.7.1.6). Catalysed by galactokinase: galK (QWW98_10345).
2) alpha-D-Galactose 1-phosphate <=> UDP-alpha-D-galactose. UDP-glucose + alpha-D-Galactose 1-phosphate <=> D-Glucose 1-phosphate + UDP-alpha-D-galactose (R00955, EC 2.7.7.12). Catalysed by UDPglucose--hexose-1-phosphate uridylyltransferase: galT (QWW98_10350).

[Reaction sequence 3 (genes listed for only part of it)]
1) D-Fructose 6-phosphate <=> D-Mannose 6-phosphate. D-Mannose 6-phosphate <=> D-Fructose 6-phosphate (R00772, EC 5.3.1.8). Catalysed by mannose-6-phosphate isomerase: manA (QWW98_06965), manA (QWW98_11020).
2) D-Mannose 6-phosphate <=> D-Mannose 1-phosphate (R01818, EC 5.4.2.8). Catalysed by phosphomannomutase: QWW98_06975.
3) D-Mannose 1-phosphate <=> GDP-mannose. Reaction R00885.

[Further reactions]
- alpha-D-Glucose 6-phosphate <=> D-Glucose 1-phosphate. D-Glucose 1-phosphate <=> alpha-D-Glucose 6-phosphate (R00959, EC 5.4.2.2). Catalysed by phosphoglucomutase: pgm (QWW98_06525).
- UDP-glucose <=> UDP-alpha-D-galactose (R00291, EC 5.1.3.2). Catalysed by UDP-glucose 4-epimerase: QWW98_09090.
- alpha-D-Glucose 6-phosphate <=> beta-D-Fructose 6-phosphate (R02740, EC 5.3.1.9). Catalysed by glucose-6-phosphate isomerase: pgi (QWW98_15025), pgi (QWW98_24340).
- alpha-D-Glucose 6-phosphate <=> D-Fructose 6-phosphate (R13199, EC 5.3.1.9). Catalysed by glucose-6-phosphate isomerase: pgi.
- D-Glucose 1-phosphate <=> ADP-glucose. ATP + D-Glucose 1-phosphate <=> Diphosphate + ADP-glucose (R00948, EC 2.7.7.27). Catalysed by glucose-1-phosphate adenylyltransferase: glgC (QWW98_26355).
- D-Glucose 1-phosphate => dTDP-glucose. dTTP + D-Glucose 1-phosphate <=> Diphosphate + dTDP-glucose (R02328, EC 2.7.7.24). Catalysed by glucose-1-phosphate thymidylyltransferase: rfbA (QWW98_18925).

Name of this pathway: Amino sugar and nucleotide sugar metabolism - Rhodococcus sp. M8-33
KEGG pathway rhoq00520
Class: Metabolism > Glycan biosynthesis and metabolism

[Modules complete in this genome]
- UDP-Glc biosynthesis, Glc => UDP-Glc (M00549)
- UDP-Gal biosynthesis, Gal => UDP-Gal (M00554)
- UDP-GlcNAc biosynthesis, prokaryotes, Fru-6P => UDP-GlcNAc (M00909)
- UDP-MurNAc biosynthesis, Fru-6P => UDP-MurNAc (M00995)
- UDP-Galf biosynthesis, UDP-Glc => UDP-Galf (M01004)
- GDP-Man biosynthesis, Fru-6P => GDP-Man (M01000)
